glycogen degradation II in an organism or community that the file does not name
Subsystem of bin_145 (David-Lee86/min-com-choc), a genome-scale metabolic model of an organism or community that the file does not name. It holds 6 reactions and 3 genes.

reaction | equation | compartment | EC | gene rule | PMID
1,4-alpha-oligoglucan phosphorylase | a glycogen + phosphate → an α-limit dextrin + α-D-glucopyranose 1-phosphate | cytosol | - | bin_145_contig26_49959_51278_+ | -
RXN-19947 | an α-limit dextrin → a debranched α-limit dextrin | cytosol | - | - | -
1,4-alpha-D-glucan glucohydrolase | a debranched α-limit dextrin + H2O → D-glucopyranose | cytosol | - | - | -
ATP:D-glucose 6-phosphotransferase | D-glucopyranose + ATP → D-glucopyranose 6-phosphate + ADP + H+ | cytosol | - | bin_145_contig14_35963_36655_- | -
alpha-D-Glucose 1-phosphate 1,6-phosphomutase | α-D-glucopyranose 1-phosphate ⇌ D-glucopyranose 6-phosphate | cytosol | - | bin_145_contig27_11971_13611_+ | -
1,4-alpha-oligoglucan phosphorylase | a debranched α-limit dextrin + phosphate → α-D-glucopyranose 1-phosphate | cytosol | - | bin_145_contig26_49959_51278_+ | -

Genes: bin_145_contig14_35963_36655_-, bin_145_contig27_11971_13611_+, bin_145_contig26_49959_51278_+